84521.17 (emmamglass/ProbioticsAndWomensHealth): Reactions with no subsystem
Organism: Dolosicoccus paucivorans
92 reactions and 86 genes.
The model names genes by KEGG entries, such as tpi:TREPR_0229. These are probably homologs, not this organism's own genes.

- H2S2O3 + O-Acetyl-L-serine + trdrd <=> Acetate + H+ + Sulfite + L-Cysteine + trdox in the cytosol. O3-Acetyl-L-serine acetate-lyase (adding hydrogen sulfide) (EC 2.5.1.47, 2.5.1.49), encoded by tpi:TREPR_0229 or piv:NCTC13079_01531 or stea:C0679_15050.
- 3 H2O + NADP + H2S <=> NADPH + 5 H+ + Sulfite in the cytosol. Hydrogen Sulfide Nadp Oxidoreductase, encoded by lpak:GDS87_19160 or rpc:RPC_0660.
- 0.5 L-Alanine + 0.25 L-Arginine + 0.5 L-Asparagine + 0.5 L-Aspartate + 0.05 L-Cysteine + 0.25 L-Glutamine + 0.5 L-Glutamate + 0.5 Glycine + 0.05 L-Histidine + 0.5 L-Isoleucine + 0.5 L-Leucine + 0.5 L-Lysine + 0.25 L-Methionine + 0.5 L-Phenylalanine + 0.25 L-Proline + 0.5 L-Serine + 0.5 L-Threonine + 0.05 L-Tryptophan + 0.25 L-Tyrosine + 0.5 L-Valine + H2O + 20 ATP => Protein biosynthesis + 20 ADP + 20 Phosphate in the cytosol. Protein biosynthesis, no gene assigned.
- 0.4 Protein biosynthesis + 0.15 RNA transcription + 0.05 DNA replication + 0.05 Lipid + 0.2 Cofactor Pool + 20 H2O + 20 ATP => Biomass + 20 ADP + 20 Phosphate in the cytosol. Biomass Reaction, no gene assigned.
- Selenomethionine + H2O + ATP <=> Se-Adenosylselenomethionine + Phosphate + PPi + H+ in the cytosol. Atp:L-Selenomethione S-Adenosyltransferase (EC 2.5.1.6), encoded by sje:AAV35_004100.
- ATP + D-Fructose <=> D-fructose-6-phosphate + ADP + H+ in the cytosol. Fructokinase (EC 2.7.1.1, 2.7.1.4), encoded by caw:Q783_08960.
- Adenylylselenate + ATP <=> 3'-Phosphoadenylylselenate + ADP + H+ in the cytosol. ATP:adenylylsulfate 3'-phosphotransferase (EC 2.7.1.25), encoded by pmob:HG718_01310 or azl:AZL_009320 or nmv:NITMOv2_0338 or ksc:CD178_02331 or rpe:RPE_1761.
- 2-Propyn-1-al + H2O + NAD <=> Propynoate + NADH + 2 H+ in the cytosol. 2-Propyn-1-al:NAD+ oxidoreductase (EC 1.2.1.3), encoded by phar:NCTC13077_00186 or too:C7K38_09665.
- N-Acetylmuramoyl-Ala + H2O <=> N-Acetyl-D-muramoate + L-Alanine in the cytosol. N-Acetylmuramoyl-Ala amidohydrolase (EC 3.5.1.28), encoded by cdj:BFC22_03470 or dpm:FNV33_04275 or gsa:FOC50_01285 or jar:G7057_08400 or vbr:A6E01_11895 or ssr:SALIVB_1124 or adc:FOC79_08420 or micg:GJV80_20440 or aun:AWM73_00700 or roc:HF520_02550 or ski:D7D50_03620.
- 2 GTP <=> cdiGMP + 2 PPi + 2 H+ in the cytosol. Pled (EC 2.7.7.65), encoded by mzi:HWN40_09105 or sbx:CA265_01480 or mpz:Marpi_0688 or pla:Plav_2815.
- H2O + cdiGMP <=> 5'-Phosphoguanylyl(3'->5')guanosine + H+ in the cytosol. Phosphodiesterase (Misleading) (EC 3.1.4.52), encoded by vmi:AL543_17565.
- cellobiose 6-phoshate + H2O <=> beta-D-Glucose + beta-D-Glucose 6-phosphate in the cytosol. 6-Phospho-Beta-D-Glucosyl-(1->4)-D-Glucose 6-Phosphoglucohydrolase (EC 3.2.1.86), encoded by thl:TEH_04780 or dpm:FNV33_02190 or jpo:G7058_07560.
- Pyruvate + 2-Hydroxyethyl-ThPP <=> (2S)-2-hydroxy-2-methyl-3-oxobutanoate + TPP in the cytosol. (S)-2-Acetolactate pyruvate-lyase (carboxylating) (EC 2.2.1.6), encoded by jeh:EJN90_12470 or jeh:EJN90_12465.
- 2-Oxobutyrate + 2-Hydroxyethyl-ThPP <=> 2-Aceto-2-hydroxybutanoate + TPP in the cytosol. (S)-2-Aceto-2-hydroxybutanoate pyruvate-lyase (carboxylating) (EC 2.2.1.6), encoded by jeh:EJN90_12470 or jeh:EJN90_12465.
- Pyruvate + 2-Hydroxyethyl-ThPP <=> TPP + ALCTT in the cytosol. 2-Acetolactate pyruvate-lyase (carboxylating) (EC 2.2.1.6), encoded by jeh:EJN90_12470 or jeh:EJN90_12465.
- Vitamin K + NADH + H+ <=> Reduced Vitamin K + NAD in the cytosol. NADH:(quinone-acceptor) oxidoreductase (EC 1.6.5.2), encoded by rsp:RSP_3025 or tvu:AB849_011185.
- (2Z,6Z,10Z,14Z,18Z,22Z,26Z,30Z,34E,38E)-3,7,11,15,19,23,27,31,35,39,43-undecamethyltetratetraconta-2,6,10,14,18,22,26,30,34,38,42-undecaen-1-yl phosphate + UDP-glucose <=> alpha-D-Glucopyranosyl-diphospho-ditrans,octacis-undecaprenol + UMP in the cytosol. UDP-glucose:ditrans,octacis-undecaprenyl-phosphate glucose phosphotransferase (EC 2.7.8.31), encoded by pbor:BSF38_00473.
- Dihydrolipoamide + NAD <=> NADH + H+ + Lipoamide in the cytosol. Dihydrolipoamide Dehydrogenase (EC 1.8.1.4), encoded by adc:FOC79_09460 or ooi:A6A10_00460.
- Lipoamide + Pyruvate + H+ => S-Acetyldihydrolipoamide + CO2 in the cytosol. PYRUVATEDECARB-RXN (EC 1.2.4.1), encoded by adc:FOC79_09470 or ooi:A6A10_00450 or adc:FOC79_09475 or ooi:A6A10_00445.
- H+ + 3-Methyl-2-oxobutanoate + Lipoamide => S-(2-Methylpropionyl)-dihydrolipoamide + CO2 in the cytosol. 3-Methyl-2-Oxobutanoate:Lipoamide Oxidoreductase(Decarboxylating And Acceptor-2-Methylpropanoylating) (EC 1.2.4.4), encoded by vbs:EGM51_15505.
- 2-Oxo-3-methylvalerate + H+ + Lipoamide <=> S-(2-Methylbutanoyl)-dihydrolipoamide + CO2 in the cytosol. 2-oxoisovalerate dehydrogenase, putative / 3-methyl-2-oxobutanoate dehydrogenase, putative / branched-chain alpha-keto acid dehydrogenase E1 alpha subunit, putative (EC 1.2.4.4), encoded by vbs:EGM51_15505.
- Adenosine 3-5-bisphosphate + H2O => Phosphate + AMP in the cytosol. 3'(2'),5'-BISPHOSPHATE-NUCLEOTIDASE-RXN (EC 3.1.3.7), encoded by nob:CW736_11060 or kst:KSMBR1_2007 or adc:FOC79_01065 or dal:Dalk_2742 or csq:CSCA_2777.
- Cyanoglycoside + H2O <=> Cyanohydrin + D-Glucose in the cytosol. Cyanoglycoside glucohydrolase (EC 3.2.1.21), encoded by noa:BKM31_32915.
- 14 Farnesylfarnesylgeraniol + 37 1-4-Dihydroxy-2-naphthoate <=> 47 2dmmq7 + 27 CO2 + 14 PPi + 135 H+ in the cytosol. R05617_c, encoded by vcp:H9L18_14510 or lsl:LSL_1027.
- NADP + 6-O-phosphonato-alpha-D-glucopyranose <=> NADPH + H+ + 6-phospho-D-glucono-1-5-lactone in the cytosol. Glucose 6-Phosphate Dehydrogenase (G6P-A) (EC 1.1.1.49), encoded by lpj:JDM1_2150.
- NADH + 2 H+ + Riboflavin <=> Reduced riboflavin + NAD in the cytosol. Reduced-Riboflavin:Nad+ Oxidoreductase (EC 1.5.1.30, 1.5.1.41), encoded by ljf:FI9785_1677 or lje:BUE77_07795.
- NADH + FAD + H+ <=> NAD + FADH2 in the cytosol. Fadh2:Nad+ Oxidoreductase (EC 1.5.1.37), encoded by ljf:FI9785_1677 or lje:BUE77_07795.
- NADH + H+ + Oxidized glutathione <=> NAD + 2 GSH in the cytosol. glutathione-disulfide reductase (EC 1.8.1.7), encoded by abae:CL176_01635.
- Starch <=> Dextrin in the cytosol. Alpha-Amylase, Amy3, Putative / 1,4-Alpha-D-Glucan Glucanohydrolase, Putative (EC 3.2.1.1), encoded by lde:LDBND_1673 or srat:FY406_06580.
- Base Q + tRNA guanine <=> tRNA queuine + Guanine in the cytosol. tRNA-guanine:queuine tRNA-ribosyltransferase (EC 2.4.2.29), encoded by psf:PSE_3210 or abae:CL176_07780.
- Cobalt-precorrin 6B + 2 S-Adenosyl-L-methionine <=> Cobalt-precorrin 8 + CO2 + 2 S-Adenosyl-homocysteine + H+ in the cytosol. precorrin-6Y C5,15-methyltransferase (decarboxylating) (EC 2.1.1.132), encoded by mfe:Mefer_0878 or mja:MJ_0391.
- Monocarboxylic acid amide + H2O <=> Carboxylic acid + NH3 in the cytosol. Monocarboxylic acid amide amidohydrolase (EC 3.5.1.4), encoded by lagg:B0E33_10030 or jda:BW727_100857 or aui:APT62_01075 or jeh:EJN90_00240 or vei:Veis_0353.
- tRNA with a 3' cytidine + CTP <=> tRNA with a 3' CC + PPi + H+ in the cytosol. CTP:tRNA cytidylyltransferase (EC 2.7.7.72), encoded by abae:CL176_07435.
- tRNA with a 3' CC + ATP <=> tRNA with a 3' CCA end + PPi + H+ in the cytosol. ATP:tRNA adenylyltransferase (EC 2.7.7.72), encoded by abae:CL176_07435.
- Glycodeoxycholate + H2O <=> Deoxycholate + Glycine in the cytosol. Glycodeoxycholate amidohydrolase (EC 3.5.1.24), encoded by cml:BN424_2909.
- Taurodeoxycholate + H2O <=> Taurine + Deoxycholate in the cytosol. Taurodeoxycholate amidohydrolase (EC 3.5.1.24), encoded by cml:BN424_2909.
- H2O + NAD + UDP-glucose => UDPglucuronate + NADH + 4 H+ in the cytosol. Udp Glucose Nad 6 Oxidoreductase, encoded by asan:AWM72_02515.
- N-Acetyl-beta-D-galactosaminyl-(1->4)-beta-D- glucuronosylproteoglycan + UDPglucuronate <=> beta-D-Glucuronosyl-(1->3)-N-acetyl-beta-D-galactosaminyl-(1->4)- beta-D-glucuronosylproteoglycan + UDP in the cytosol. Alpha-D-Glucuronate:N-Acetyl-Beta-D-Galactosaminyl-(1->4)-Beta-D-Glucuronosyl-Proteoglycan 3-Beta-Glucuronosyltransferase (EC 2.4.1.226), encoded by pmu:PM0775.
- D-Glucuronyl-N-acetyl-1,3-beta-D-galactosaminylproteoglycan + UDP-N-acetyl-D-galactosamine <=> N-Acetyl-beta-D-galactosaminyl-1,4-beta-D-glucuronyl-N-acetyl-1,3- beta-D-galactosaminylproteoglycan + UDP in the cytosol. Udp-N-Acetyl-D-Galactosamine:D-Glucuronyl-N-Acetyl-1,3-Beta-D-Galactosaminylproteoglycan Beta-1,4-N-Acetylgalactosaminyltransferase (EC 2.4.1.175), encoded by pmu:PM0775.
- H2O + 1,3-Bisphospho-D-glycerate => Phosphate + H+ + 3-Phosphoglycerate in the cytosol. Acylphosphatase (EC 3.6.1.7), encoded by bck:BCO26_1740.
- Purine + Ribose 1-phosphate => Nebularine + Phosphate in the cytosol. Purine-Nucleoside:Phosphate Ribosyltransferase (EC 2.4.2.1), encoded by adc:FOC79_09255.
- tRNA uridine + C15812 + ATP <=> tRNA containing s2U + C15811 + PPi + AMP in the cytosol. [enzyme]-S-sulfanylcysteine:tRNA-uridine sulfurtransferase(ATP-hydrolysing) (EC 2.8.1.4), encoded by adc:FOC79_01105.
- 5beta-Cholestane-3alpha,7alpha,26-triol + NAD <=> NADH + H+ + 3alpha,7alpha-Dihydroxy-5beta-cholestan-26-al in the cytosol. rxn03282 (EC 1.1.1.1), encoded by bti:BTG_02115.
- 3alpha,7alpha-Dihydroxy-5beta-cholestan-26-al + H2O + NAD <=> 3alpha,7alpha-Dihydroxy-5beta-cholestanate + NADH + 2 H+ in the cytosol. 3alpha,7alpha-Dihydroxy-5beta-cholestan-26-al:NAD+ oxidoreductase (EC 1.2.1.3), encoded by phar:NCTC13077_00186 or too:C7K38_09665.
- 3 Quinolinate + H+ + 5 PRPP => 13 CO + 6 PPi + 3 Nicotinate ribonucleotide in the cytosol. Nicotinate Nucleotide Pyrophosphate Phosphoribosyltransferase Carboxylating, encoded by spyh:L897_05425.
- 2-Dehydro-D-galactonate + NADP <=> 2,5-diketo-D-gluconate + NADPH + H+ in the cytosol. 2-dehydro-L-idonate:NADP+ 5-oxidoreductase (EC 1.1.1.274), encoded by chrs:EAG08_16050.
- Methanol + H2O2 => Formaldehyde + 2 H2O in the cytosol. Methanol Hydrogen Peroxide Oxidoreductase (EC 1.11.1.21, 1.11.1.6, 1.11.1.7), encoded by rsa:RSal33209_0845.
- Aldoxime <=> R-CN + H2O in the cytosol. Acetaldehyde oxime hydro-lyase (EC 4.99.1.5), encoded by noh:G5V57_16060.
- dTDPglucose <=> dTDP-galactose in the cytosol. dTDPglucose 4-epimerase (EC 5.1.3.2), encoded by jda:BW727_100247.
- ATP + N-Acetyl-beta-D-glucosamine <=> 2-acetamido-2-deoxy-1-O-phosphonato-alpha-D-glucopyranose + ADP + H+ in the cytosol. ATP:N-acetyl-D-glucosamine 1-phosphotransferase (EC 2.7.1.162), encoded by mro:MROS_1678.
- 1,2-Diacyl-sn-glycerol dihexadecanoyl + UDP-glucose <=> Monoglucosyl-1,2 dipalmitoylglycerol + UDP in the cytosol. palmitoyl-UDP-glucosyltransferase (monoglucosyl), no gene assigned.
- 0.005 Phosphatidylglycerophosphate ditetradecanoyl + 0.005 Phosphatidylglycerol dioctadecanoyl + 0.005 Diglucosyl-1,2 dipalmitoylglycerol + 0.005 Diglucosyl-1,2 dimyristoylglycerol + 0.005 Phosphatidylglycerophosphate dihexadecanoyl + 0.005 Monoglucosyl-1,2 dipalmitoylglycerol + 0.005 Monoglucosyl-1,2 dimyristoylglycerol => Lipid in the cytosol. Lipid composition, no gene assigned.
- UDP-glucose + Monoglucosyl-1,2 dipalmitoylglycerol <=> UDP + Diglucosyl-1,2 dipalmitoylglycerol in the cytosol. palmitoyl-UDP-glucosyltransferase (diglucosyl), no gene assigned.
- strcoa + 1-octadecanoyl-sn-glycerol 3-phosphate + H+ <=> 1,2-dioctadecanoyl-sn-glycerol 3-phosphate + CoA in the cytosol. stearoyl-1-acylglycerol-3-phosphate O-acyltransferase (EC 2.3.1.51), no gene assigned.
- cardiolipin tetraoctadecanoyl + H2O <=> 1,2-dioctadecanoyl-sn-glycerol 3-phosphate + Phosphatidylglycerol dioctadecanoyl in the cytosol. cardiolipin hydrolase (periplasm, n-C18:0), no gene assigned.
- 2 Phosphatidylglycerol dioctadecanoyl <=> cardiolipin tetraoctadecanoyl + Glycerol in the cytosol. cardiolipin synthase (periplasmic, n-C18:0), no gene assigned.
- 1,2-Diacyl-sn-glycerol ditetradecanoyl + UDP-glucose <=> Monoglucosyl-1,2 dimyristoylglycerol + UDP in the cytosol. myristoyl-UDP-glucosyltransferase (monoglucosyl), no gene assigned.
- UDP-glucose + Monoglucosyl-1,2 dimyristoylglycerol <=> UDP + Diglucosyl-1,2 dimyristoylglycerol in the cytosol. myristoyl-UDP-glucosyltransferase (diglucosyl), no gene assigned.
- ProtoporphyrinogenIX + 3 O2 + 6 H+ <=> 6 H2O + Protoporphyrin in the cytosol. Protoporphyrinogen oxidase (EC 1.3.3.4), no gene assigned.
- 3 Fumarate + ProtoporphyrinogenIX <=> 3 Succinate + Protoporphyrin in the cytosol. protoporphyrinogen oxidase (anaerobic) (EC 1.3.3.4), no gene assigned.
- ProtoporphyrinogenIX <=> 6 H+ + Protoporphyrin in the cytosol. protoporphyrinogen oxidase anaerobic, no gene assigned.
- NADPH + O2 + 2 H+ + Palmitoyl-CoA <=> 2 H2O + NADP + Hexadecenoyl-CoA in the cytosol. Palmitoyl-CoA desaturase (n-C16:0CoA -> n-C16:1CoA), no gene assigned.
- Hexadecenoyl-CoA + 7 H2O + 7 NAD + NADPH + 7 O2 + 7 CoA <=> 7 NADH + NADP + 8 Acetyl-CoA + 7 H2O2 + 7 H+ in the cytosol. Fatty acid oxidation (double bond on even num. carbon), peroxisomal, no gene assigned.
- Carboxybiotin-carboxyl-carrier protein + Acetyl-CoA <=> Holo-[carboxylase] + Malonyl-CoA in the cytosol. Acetyl-Coa Carboxylase (Biotin-Dependent) (EC 6.4.1.2), encoded by adc:FOC79_07240 or abae:CL176_03695.
- ATP + H2CO3 + Holo-[carboxylase] <=> ADP + Phosphate + H+ + Carboxybiotin-carboxyl-carrier protein in the cytosol. biotin carboxylase (EC 6.3.4.14), encoded by adc:FOC79_07230.
- Carnitine + Acetyl-CoA <=> O-Acetylcarnitine + CoA in the cytosol. Carnitine O-Acetyltransferase (EC 2.3.1.7), encoded by mpu:MYPU_7750.
- Tetradecenoyl-CoA + 6 H2O + 6 NAD + NADPH + 6 O2 + 6 CoA <=> 6 NADH + NADP + 7 Acetyl-CoA + 6 H2O2 + 6 H+ in the cytosol. fatty acid oxidation (double bonds on even num. carbon), peroxisomal, no gene assigned.
- 0.005 Mn2+ + 0.005 Mg + 0.005 Na+ + 0.005 Ca2+ + 0.005 K+ + 0.005 BIOT + 0.005 PAN + 0.005 Pyridoxol + 0.005 Folate + 0.005 Nicotinamide + 0.005 ABEE + 0.005 Riboflavin + 0.005 Thiamin + 0.005 Co2+ + 0.005 Fe2+ + 0.005 Cl- + 0.005 Acetyl-CoA + 0.0005 CoA + 0.0005 FAD + 0.005 NAD + 0.005 NADH + 0.005 NADP + 0.005 NADPH + 0.005 ATP + 0.005 ADP + 0.5 Phosphate + 0.005 PPi + 0.005 GTP + 0.005 GDP => Cofactor Pool in the cytosol. Cofactor Pool, no gene assigned.
- 8 H2O + 8 NAD + NADPH + 8 O2 + 8 CoA + Octadecenoyl-CoA <=> 8 NADH + NADP + 9 Acetyl-CoA + 8 H2O2 + 8 H+ in the cytosol. Fatty acid oxidation (double bond on even num. carbon), peroxisomal, no gene assigned.
- 10 2-Oxoglutarate + 10 L-Glutamine + 20 H+ + 7 Reducedferredoxin <=> 20 L-Glutamate + 7 Oxidizedferredoxin in the cytosol. L Glutamate Ferredoxin Oxidoreductase Transaminating, no gene assigned.
- NADPH + O2 + 2 H+ + strcoa <=> Octadecenoyl-CoA + 2 H2O + NADP in the cytosol. stearoyl-CoA desaturase (n-C18:0CoA -> n-C18:1CoA), no gene assigned.
- ATP + 1,2-Diacyl-sn-glycerol ditetradecanoyl <=> 1,2-ditetradecanoyl-sn-glycerol 3-phosphate + ADP in the cytosol. diacylglycerol kinase (n-C14:0) (EC 2.7.1.107), no gene assigned.
- CDP-1,2-ditetradecanoylglycerol + H2O <=> CMP + H+ + 1,2-ditetradecanoyl-sn-glycerol 3-phosphate in the cytosol. CDP-Diacylglycerol pyrophostatase (n-C14:0) (EC 3.6.1.26), no gene assigned.
- 1-tetradecanoyl-sn-glycerol 3-phosphate + H+ + Myristoyl-CoA <=> CoA + 1,2-ditetradecanoyl-sn-glycerol 3-phosphate in the cytosol. myristoyl-1-acylglycerol-3-phosphate O-acyltransferase (EC 2.3.1.51), no gene assigned.
- 5-Methyltetrahydrofolate + H2O => 4 H+ + 10-Formyltetrahydrofolate in the cytosol. Methenyltetrahydrofolate cyclohydrolase (EC 3.5.4.9), no gene assigned.
- 0.5 dCTP + dATP + TTP + 0.5 dGTP + 4 ATP + H2O => DNA replication + 4 ADP + 4 Phosphate + PPi in the cytosol. DNA replication, no gene assigned.
- CDP-1,2-dihexadecanoylglycerol + H2O <=> 1,2-dihexadecanoyl-sn-glycerol 3-phosphate + CMP + H+ in the cytosol. CDP-Diacylglycerol pyrophostatase (n-C16:0) (EC 3.6.1.26), no gene assigned.
- H2O + 1,2-dihexadecanoyl-sn-glycerol 3-phosphate <=> H+ + Palmitate + 2-hexadecanoyl-sn-glycerol 3-phosphate in the cytosol. Phospholipase A1 (phosphatidate, n-C16:0) (periplasm) (EC 3.1.1.32), no gene assigned.
- 2-hexadecanoyl-sn-glycerol 3-phosphate + H2O <=> 2 H+ + Glycerol-3-phosphate + Palmitate in the cytosol. Lysophospholipase L2 (2-acylglycerophosphotidate, n-C16:0) (EC 3.1.1.5), no gene assigned.
- CDP-1,2-dihexadecanoylglycerol + Glycerol-3-phosphate <=> Phosphatidylglycerophosphate dihexadecanoyl + CMP in the cytosol. Phosphatidylglycerol synthase (n-C16:0) (EC 2.7.8.5), no gene assigned.
- Glycerol-3-phosphate + CDP-1,2-ditetradecanoylglycerol <=> CMP + Phosphatidylglycerophosphate ditetradecanoyl in the cytosol. Phosphatidylglycerol synthase (n-C14:0) (EC 2.7.8.5), no gene assigned.
- Glycerol-3-phosphate + Myristoyl-CoA <=> CoA + 1-tetradecanoyl-sn-glycerol 3-phosphate in the cytosol. myristoyl-glycerol-3-phosphate O-acyltransferase (EC 2.3.1.15), no gene assigned.
- ATP + 1,2-Diacyl-sn-glycerol dihexadecanoyl <=> ADP + 1,2-dihexadecanoyl-sn-glycerol 3-phosphate in the cytosol. diacylglycerol kinase (n-C16:0) (EC 2.7.1.107), no gene assigned.
- ATP + NH3 + L-Aspartate => L-Asparagine + ADP + Phosphate + H+ in the cytosol. L-Aspartate:ammonia ligase (ADP-forming) (EC 6.3.1.4), no gene assigned.
- 0.5 CTP + 0.5 UTP + 2 ATP + 0.5 GTP + H2O => RNA transcription + 2 ADP + 2 Phosphate + PPi in the cytosol. RNA transcription, no gene assigned.
- 3 H2O + 3 NADPH + Selenide <=> 3 NADP + 10 H+ + Selenite in the cytosol. Hydrogen selenide:NADP+ oxidoreductase (EC 1.8.1.2), no gene assigned.
- 2 K+ [extracellular] + H2O [extracellular] + ATP [cytosol] + 3 Na+ [extracellular] <=> ADP [cytosol] + Phosphate [cytosol] + H+ [cytosol] + 2 K+ [cytosol] + 3 Na+ [cytosol]. Sodium Pump (EC 3.6.3.9, 7.2.2.l), no gene assigned.
- NADPH + O2 + 2 H+ + Myristoyl-CoA <=> 2 H2O + NADP + Tetradecenoyl-CoA in the cytosol. Myristicoyl-CoA desaturase (n-C14:0CoA -> n-C14:1CoA), no gene assigned.
- 4 O2 + 2 L-Arginine + 4 H+ + 3 Reduced-flavodoxins <=> 2 NO + 4 H2O + 2 Citrulline + 3 Oxidized-flavodoxins in the cytosol. rxn40643_c (EC 1.14.14.47), no gene assigned.
- 40 H2O + 40 ATP + N2 + 12 Reduced-ferredoxins <=> 40 ADP + 40 Phosphate + 2 NH3 + 26 H+ + 3 H2 + 12 Oxidized-ferredoxins in the cytosol. rxn41598_c (EC 1.18.6.2), no gene assigned.
- NAD(P)+ + H2O + L-Aspartate <=> NADH-P-OR-NOP + NH3 + Oxaloacetate + H+ in the cytosol. Nadh2-Dependent Aspartate Dehydrogenase (EC 1.4.1.21), no gene assigned.
- O2 + 2 H+ + ABEE + NADH-P-OR-NOP <=> p-Aminophenol + H2O + CO2 + NAD(P)+ in the cytosol. 4-Aminobenzoate Hydroxylase (EC 1.14.13.27), no gene assigned.

Genes: tpi:TREPR_0229, piv:NCTC13079_01531, stea:C0679_15050, sje:AAV35_004100, caw:Q783_08960, pmob:HG718_01310, azl:AZL_009320, nmv:NITMOv2_0338, ksc:CD178_02331, rpe:RPE_1761, phar:NCTC13077_00186, too:C7K38_09665, cdj:BFC22_03470, dpm:FNV33_04275, gsa:FOC50_01285, jar:G7057_08400, vbr:A6E01_11895, ssr:SALIVB_1124, adc:FOC79_08420, micg:GJV80_20440, aun:AWM73_00700, roc:HF520_02550, ski:D7D50_03620, adc:FOC79_09470, ooi:A6A10_00450, adc:FOC79_09475, ooi:A6A10_00445, mzi:HWN40_09105, sbx:CA265_01480, mpz:Marpi_0688, pla:Plav_2815, thl:TEH_04780, dpm:FNV33_02190, jpo:G7058_07560, jeh:EJN90_12470, jeh:EJN90_12465, rsp:RSP_3025, tvu:AB849_011185, pbor:BSF38_00473, adc:FOC79_09460, ooi:A6A10_00460, nob:CW736_11060, kst:KSMBR1_2007, adc:FOC79_01065, dal:Dalk_2742, csq:CSCA_2777, adc:FOC79_07240, abae:CL176_03695, noa:BKM31_32915, vcp:H9L18_14510, lsl:LSL_1027, lpj:JDM1_2150, ljf:FI9785_1677, lje:BUE77_07795, abae:CL176_01635, lde:LDBND_1673, srat:FY406_06580, psf:PSE_3210, abae:CL176_07780, lpak:GDS87_19160, rpc:RPC_0660, mfe:Mefer_0878, mja:MJ_0391, lagg:B0E33_10030, jda:BW727_100857, aui:APT62_01075, jeh:EJN90_00240, vei:Veis_0353, adc:FOC79_07230, abae:CL176_07435, cml:BN424_2909, asan:AWM72_02515, pmu:PM0775, vmi:AL543_17565, bck:BCO26_1740, adc:FOC79_09255, adc:FOC79_01105, bti:BTG_02115, spyh:L897_05425, chrs:EAG08_16050, mpu:MYPU_7750, rsa:RSal33209_0845, noh:G5V57_16060, vbs:EGM51_15505, jda:BW727_100247, mro:MROS_1678